uracil degradation I (reductive) in an organism or community that the file does not name
Subsystem of miBC2022_Anaerocaecibacter_muris_CLA_AA_M11-draft (thh32/MiMiC2), a genome-scale metabolic model of an organism or community that the file does not name. It holds 3 reactions and 1 gene.

reaction | equation | compartment | EC | gene rule | PMID
rxn00720_c0: 5,6-Dihydrouracil:NADP+ oxidoreductase | NADP + Hydrouracil <-> H+ + NADPH + Uracil | cytosol | 1.3.1.2 | NODE_2_length_399085_cov_448.486211_305322_306653 | -
rxn01028_c0: 5,6-Dihydrothymine:NADP+ oxidoreductase | NADP + Dihydrothymine <-> H+ + NADPH + Thymine | cytosol | 1.3.1.2 | NODE_2_length_399085_cov_448.486211_305322_306653 | -
rxn11754_c0: 5,6-dihydro-5-fluorouracil:NADP+ 5-oxidoreductase | H+ + NADPH + 5-FU <-> NADP + 5-Fluorodihydrouracil | cytosol | 1.3.1.2 | NODE_2_length_399085_cov_448.486211_305322_306653 | -